One subsystem of SRR9274730.asm1 (Gibbons-Lab/2021_microbiome_course_data), a genome-scale metabolic model of an organism or community that the file does not name: 17 reactions and 20 genes.
The model file names no subsystems; reactions are grouped by the subsystem or pathway that their identifiers have in BiGG, VMH, KEGG or MetaCyc, so a group may be only a fragment of its pathway.

1. Aminopropanol dehydrogenase reversible, EC 1.1.1.75, 2.3.1.37
   Aminoacetone + H+ + NADH ⇌ 1-Aminopropan-2-ol + NAD+  (cytosol)

2. Aspartate kinase, EC 2.7.2.4
   L-Aspartate + ATP ⇌ 4-Phospho-L-aspartate + ADP  (cytosol)
   Genes: k141_52_16 or k141_73_5

3. Aspartate-semialdehyde dehydrogenase, EC 1.2.1.11
   L-Aspartate 4-semialdehyde + NADP+ + Phosphate ⇌ 4-Phospho-L-aspartate + H+ + NADPH  (cytosol)
   Genes: k141_117_8

4. L-allo-threonine dehydrogenase, EC 1.1.1.381
   L-Allo-threonine + NADP+ ⇌ L-2-Amino-3-oxobutanoate + H+ + NADPH  (cytosol)
   Genes: k141_11_7

5. Homoserine dehydrogenase (NADPH), EC 1.1.1.3
   L-Homoserine + NADP+ ⇌ L-Aspartate 4-semialdehyde + H+ + NADPH  (cytosol)
   Genes: k141_73_5

6. Dihydrodipicolinate synthase
   L-Aspartate 4-semialdehyde + Pyruvate → 2,3-Dihydrodipicolinate + 2 H2O + H+  (cytosol)
   Genes: k141_61_1

7. Dihydrodipicolinate reductase (NADPH), EC 1.3.1.26
   2,3-Dihydrodipicolinate + H+ + NADPH → NADP+ + 2,3,4,5-Tetrahydrodipicolinate  (cytosol)
   Genes: k141_63_20

8. Tetrahydrodipicolinate succinylase, EC 2.3.1.117
   H2O + Succinyl-CoA + 2,3,4,5-Tetrahydrodipicolinate → CoA + N-Succinyl-2-L-amino-6-oxoheptanedioate  (cytosol)
   Genes: k141_3_75 or k141_61_67

9. Succinyldiaminopimelate transaminase, EC 2.6.1.17
   2-Oxoglutarate + N-Succinyl-LL-2,6-diaminoheptanedioate ⇌ L-Glutamate + N-Succinyl-2-L-amino-6-oxoheptanedioate  (cytosol)
   Genes: k141_105_50 or k141_136_55 or k141_42_12 or k141_58_14 or k141_87_75

10. Homoserine kinase, EC 2.7.1.39
   ATP + L-Homoserine → ADP + H+ + O-Phospho-L-homoserine  (cytosol)

11. Threonine synthase, EC 4.2.3.1
   H2O + O-Phospho-L-homoserine → Phosphate + L-Threonine  (cytosol)
   Genes: k141_73_3

12. Threonine aldolase, EC 4.1.2.48, 4.1.2.5
   L-Threonine → Acetaldehyde + Glycine  (cytosol)
   Genes: k141_61_36 or k141_90_6

13. Succinyl-diaminopimelate desuccinylase, EC 3.5.1.18
   H2O + N-Succinyl-LL-2,6-diaminoheptanedioate → LL-2,6-Diaminoheptanedioate + Succinate  (cytosol)
   Genes: k141_123_74

14. Diaminopimelate epimerase, EC 5.1.1.7
   LL-2,6-Diaminoheptanedioate ⇌ Meso-2,6-Diaminoheptanedioate  (cytosol)
   Genes: k141_52_170

15. Diaminopimelate decarboxylase, EC 4.1.1.20
   Meso-2,6-Diaminoheptanedioate + H+ → CO2 + L-Lysine  (cytosol)
   Genes: k141_52_17

16. Lysine decarboxylase, EC 4.1.1.18
   H+ + L-Lysine → 1,5-Diaminopentane + CO2  (cytosol)
   Genes: k141_151_84

17. L-allo-Threonine Aldolase
   L-Allo-threonine → Acetaldehyde + Glycine  (cytosol)
   Genes: k141_61_36 or k141_90_6

Genes: k141_117_8, k141_52_16, k141_73_5, k141_11_7, k141_52_17, k141_52_170, k141_63_20, k141_61_1, k141_151_84, k141_123_74, k141_105_50, k141_136_55, k141_42_12, k141_58_14, k141_87_75, k141_3_75, k141_61_67, k141_61_36, k141_90_6, k141_73_3

Subsystem: Threonine and Lysine Metabolism